A KEGG organism pathway
Organism: Pseudomonas putida HB3267 (Prokaryotes > Bacteria > other Gammaproteobacteria > Pseudomonas) (part 2 of 2)
Genes are placed on KEGG's reference pathway by orthology. The organism may not use every step.

[Reaction sequence 14]
12. Cobalt-precorrin 8 <=> Cobyrinate (R05814, EC 5.4.99.60). Catalysed by precorrin-8X/cobalt-precorrin-8 methylmutase: cobH (B479_23595).
13. Cobyrinate => Cob(II)yrinate a,c diamide. Cobyrinate + 2 L-Glutamine + 2 ATP + 2 H2O <=> Cob(II)yrinate a,c diamide + 2 L-Glutamate + 2 ADP + 2 Orthophosphate (R05815, EC 6.3.5.11). Catalysed by cobyrinic acid a,c-diamide synthase: B479_06400.

[Reaction sequence 15]
1. Uroporphyrinogen III => Precorrin 2. Reaction R03194 (B479_16960, B479_08065, B479_01320), as in step 6 of reaction sequence 5.
2. Precorrin 2 => Precorrin 3A. S-Adenosyl-L-methionine + Precorrin 2 <=> S-Adenosyl-L-homocysteine + Precorrin 3A + H+ (R03948, EC 2.1.1.130). Catalysed by precorrin-2/cobalt-factor-2 C20-methyltransferase: B479_23590.
3. Precorrin 3A => Precorrin 3B. Precorrin 3A + Oxygen + NADH + H+ <=> Precorrin 3B + NAD+ + H2O (R05217, EC 1.14.13.83). Catalysed by precorrin-3B synthase: B479_23600.
4. Precorrin 3B => Precorrin 4. S-Adenosyl-L-methionine + Precorrin 3B <=> S-Adenosyl-L-homocysteine + Precorrin 4 (R05180, EC 2.1.1.131). Catalysed by cobalt-precorrin 5A hydrolase / cobalt-factor III methyltransferase / precorrin-3B C17-methyltransferase: B479_23585.
5. Precorrin 4 => Precorrin 5. S-Adenosyl-L-methionine + Precorrin 4 <=> S-Adenosyl-L-homocysteine + Precorrin 5 (R05181, EC 2.1.1.133). Catalysed by precorrin-4/cobalt-precorrin-4 C11-methyltransferase: B479_14310.
6. Precorrin 5 => Precorrin 6X. Precorrin 6X + Acetate + S-Adenosyl-L-homocysteine <=> Precorrin 5 + S-Adenosyl-L-methionine + H2O (R05219, EC 2.1.1.152). Catalysed by precorrin-6A synthase: B479_16075.
7. Precorrin 6X => Precorrin 6Y. Precorrin 6Y + NADP+ <=> Precorrin 6X + NADPH + H+ (R05150, EC 1.3.1.54). Catalysed by precorrin-6A/cobalt-precorrin-6A reductase: B479_23615.
8. Precorrin 6Y => Precorrin 8X. 2 S-Adenosyl-L-methionine + Precorrin 6Y <=> 2 S-Adenosyl-L-homocysteine + Precorrin 8X + CO2 (R05149, EC 2.1.1.132). Catalysed by precorrin-6B C5,15-methyltransferase / cobalt-precorrin-6B C5,C15-methyltransferase: B479_23605.
9. Precorrin 8X <=> Hydrogenobyrinate (R05177, EC 5.4.99.61). Catalysed by precorrin-8X/cobalt-precorrin-8 methylmutase: cobH.
10. Hydrogenobyrinate => Hydrogenobyrinate a,c diamide. Hydrogenobyrinate + 2 L-Glutamine + 2 ATP + 2 H2O <=> Hydrogenobyrinate a,c diamide + 2 Orthophosphate + 2 L-Glutamate + 2 ADP (R05224, EC 6.3.5.9). Catalysed by cobyrinic acid a,c-diamide synthase: B479_06400.
11. Hydrogenobyrinate a,c diamide => Cob(II)yrinate a,c diamide. Hydrogenobyrinate a,c diamide + Cobalt ion + ATP + H2O <=> Cob(II)yrinate a,c diamide + Orthophosphate + ADP + H+ (R05227, EC 6.6.1.2). Catalysed by cobaltochelatase CobN: cobN (B479_12455).

[Reaction sequence 16 (genes listed for only part of it)]
1. Malonyl-[acyl-carrier protein] => Malonyl-[acp] methyl ester. S-Adenosyl-L-methionine + Malonyl-[acyl-carrier protein] <=> S-Adenosyl-L-homocysteine + Malonyl-[acp] methyl ester (R09543, EC 2.1.1.197). Catalysed by malonyl-CoA O-methyltransferase: B479_02305.
2. Malonyl-[acp] methyl ester => 3-Ketoglutaryl-[acp] methyl ester. Malonyl-[acp] methyl ester + Malonyl-[acyl-carrier protein] <=> 3-Ketoglutaryl-[acp] methyl ester + CO2 + Acyl-carrier protein (R10115, EC 2.3.1.179, 2.3.1.41). Catalysed by 3-oxoacyl-[acyl-carrier-protein] synthase I: B479_17795; 3-oxoacyl-[acyl-carrier-protein] synthase II: B479_07490, B479_12045, B479_12050.
3. 3-Ketoglutaryl-[acp] methyl ester => 3-Hydroxyglutaryl-[acp] methyl ester. 3-Ketoglutaryl-[acp] methyl ester + NADPH + H+ <=> 3-Hydroxyglutaryl-[acp] methyl ester + NADP+ (R10116, EC 1.1.1.100). Catalysed by 3-oxoacyl-[acyl-carrier protein] reductase: fabG (B479_03415), fabG (B479_07205), fabG (B479_07480), B479_12060.
4. 3-Hydroxyglutaryl-[acp] methyl ester => Enoylglutaryl-[acp] methyl ester. 3-Hydroxyglutaryl-[acp] methyl ester <=> Enoylglutaryl-[acp] methyl ester + H2O (R10117, EC 4.2.1.59). Catalysed by 3-hydroxyacyl-[acyl-carrier-protein] dehydratase: fabZ (B479_06065).
5. Enoylglutaryl-[acp] methyl ester => Glutaryl-[acp] methyl ester. Reaction R10118. No gene is listed for this step.
6. Glutaryl-[acp] methyl ester => 3-Ketopimeloyl-[acp] methyl ester. Glutaryl-[acp] methyl ester + Malonyl-[acyl-carrier protein] <=> 3-Ketopimeloyl-[acp] methyl ester + CO2 + Acyl-carrier protein (R10119, EC 2.3.1.179, 2.3.1.41). Catalysed by 3-oxoacyl-[acyl-carrier-protein] synthase I: B479_17795; 3-oxoacyl-[acyl-carrier-protein] synthase II: B479_07490, B479_12045, B479_12050.
7. 3-Ketopimeloyl-[acp] methyl ester => 3-Hydroxypimeloyl-[acp] methyl ester. 3-Ketopimeloyl-[acp] methyl ester + NADPH + H+ <=> 3-Hydroxypimeloyl-[acp] methyl ester + NADP+ (R10120, EC 1.1.1.100). Catalysed by 3-oxoacyl-[acyl-carrier protein] reductase: fabG, B479_12060.
8. 3-Hydroxypimeloyl-[acp] methyl ester => Enoylpimeloyl-[acp] methyl ester. 3-Hydroxypimeloyl-[acp] methyl ester <=> Enoylpimeloyl-[acp] methyl ester + H2O (R10121, EC 4.2.1.59). Catalysed by 3-hydroxyacyl-[acyl-carrier-protein] dehydratase: fabZ.
9. Enoylpimeloyl-[acp] methyl ester => Pimeloyl-[acyl-carrier protein] methyl ester. Reaction R10122. No gene is listed for this step.
10. Pimeloyl-[acyl-carrier protein] methyl ester => Pimeloyl-[acyl-carrier protein]. Pimeloyl-[acyl-carrier protein] methyl ester + H2O <=> Pimeloyl-[acyl-carrier protein] + Methanol (R09725, EC 3.1.1.85). Catalysed by pimeloyl-[acyl-carrier protein] methyl ester esterase: B479_02300.

[Reaction sequence 17 (genes listed for only part of it)]
1. GTP => 2,5-Diamino-6-(5-phospho-D-ribosylamino)pyrimidin-4(3H)-one. Reaction R00425 (ribA, B479_03070, B479_16280), as in step 1 of reaction sequence 3.
2. 2,5-Diamino-6-(5-phospho-D-ribosylamino)pyrimidin-4(3H)-one => Dihydroneopterin phosphate. Reaction R11072. No gene is listed for this step.
3. Dihydroneopterin phosphate => 7,8-Dihydroneopterin. Reaction R04621. No gene is listed for this step.
4. 7,8-Dihydroneopterin => 6-(Hydroxymethyl)-7,8-dihydropterin. 7,8-Dihydroneopterin <=> Glycolaldehyde + 6-(Hydroxymethyl)-7,8-dihydropterin (R03504, EC 4.1.2.25). Catalysed by 7,8-dihydroneopterin aldolase/epimerase/oxygenase: B479_02440.
5. 6-(Hydroxymethyl)-7,8-dihydropterin => 6-Hydroxymethyl-7,8-dihydropterin diphosphate. ATP + 6-(Hydroxymethyl)-7,8-dihydropterin <=> AMP + 6-Hydroxymethyl-7,8-dihydropterin diphosphate (R03503, EC 2.7.6.3). Catalysed by 2-amino-4-hydroxy-6-hydroxymethyldihydropteridine diphosphokinase: B479_02445, B479_22830.
6. From the product of step 4: 6-(Hydroxymethyl)-7,8-dihydropterin => Dihydropteroate. 6-(Hydroxymethyl)-7,8-dihydropterin + 4-Aminobenzoate <=> Dihydropteroate + H2O (R03066, EC 2.5.1.15). Catalysed by dihydropteroate synthase: B479_22930.
7. From the product of step 5: 6-Hydroxymethyl-7,8-dihydropterin diphosphate => Dihydropteroate. 6-Hydroxymethyl-7,8-dihydropterin diphosphate + 4-Aminobenzoate <=> Diphosphate + Dihydropteroate (R03067, EC 2.5.1.15). Catalysed by dihydropteroate synthase: B479_22930.
8. Dihydropteroate => Dihydrofolate. ATP + Dihydropteroate + L-Glutamate <=> ADP + Orthophosphate + Dihydrofolate (R02237, EC 6.3.2.12, 6.3.2.17). Catalysed by dihydrofolate synthase / folylpolyglutamate synthase: B479_07660.
9. Dihydrofolate <=> Tetrahydrofolate. Tetrahydrofolate + NAD+ <=> Dihydrofolate + NADH + H+ (R00936, EC 1.5.1.3). Catalysed by dihydrofolate reductase: B479_25140. Alternatively: Tetrahydrofolate + NADP+ <=> Dihydrofolate + NADPH + H+ (R00939, EC 1.5.1.3). Catalysed by dihydrofolate reductase: B479_25140.

[Reaction sequence 18 (genes listed for only part of it)]
1. Sulfur-carrier protein => Adenylyl-[sulfur-carrier protein]. Reaction R07459. No gene is listed for this step.
2. Adenylyl-[sulfur-carrier protein] => Thiocarboxy-[sulfur-carrier protein]. [Enzyme]-S-sulfanylcysteine + Adenylyl-[sulfur-carrier protein] + Reduced acceptor <=> AMP + Thiocarboxy-[sulfur-carrier protein] + [Enzyme]-cysteine + Acceptor (R07461, EC 2.8.1.4). Catalysed by tRNA uracil 4-sulfurtransferase: B479_24705.
3. New starting compound: Glycine => Iminoglycine. Glycine + Oxygen <=> Iminoglycine + Hydrogen peroxide (R07463, EC 1.4.3.19). Catalysed by glycine oxidase: B479_03585, B479_18770.
4. 1-Deoxy-D-xylulose 5-phosphate + Iminoglycine + Thiocarboxy-[sulfur-carrier protein] => 2-[(2R,5Z)-2-Carboxy-4-methylthiazol-5(2H)-ylidene]ethyl phosphate. 1-Deoxy-D-xylulose 5-phosphate + Iminoglycine + Thiocarboxy-[sulfur-carrier protein] <=> 2-[(2R,5Z)-2-Carboxy-4-methylthiazol-5(2H)-ylidene]ethyl phosphate + Sulfur-carrier protein + 2 H2O (R10247, EC 2.8.1.10). Catalysed by thiazole synthase: thiG (B479_24990).
5. 2-[(2R,5Z)-2-Carboxy-4-methylthiazol-5(2H)-ylidene]ethyl phosphate => 2-(2-Carboxy-4-methylthiazol-5-yl)ethyl phosphate. Reaction R09977. No gene is listed for this step.
6. New starting compound: Aminoimidazole ribotide => 4-Amino-2-methyl-5-(phosphooxymethyl)pyrimidine. Aminoimidazole ribotide + S-Adenosyl-L-methionine <=> 4-Amino-2-methyl-5-(phosphooxymethyl)pyrimidine + 5'-Deoxyadenosine + L-Methionine + Formate + CO (R03472, EC 4.1.99.17). Catalysed by phosphomethylpyrimidine synthase: B479_24075.
7. 4-Amino-2-methyl-5-(phosphooxymethyl)pyrimidine => 4-Amino-5-hydroxymethyl-2-methylpyrimidine diphosphate. ATP + 4-Amino-2-methyl-5-(phosphooxymethyl)pyrimidine <=> ADP + 4-Amino-5-hydroxymethyl-2-methylpyrimidine diphosphate (R04509, EC 2.7.4.7). Catalysed by hydroxymethylpyrimidine/phosphomethylpyrimidine kinase: B479_23360.
8. 4-Amino-5-hydroxymethyl-2-methylpyrimidine diphosphate + 2-(2-Carboxy-4-methylthiazol-5-yl)ethyl phosphate => Thiamin monophosphate. 4-Amino-5-hydroxymethyl-2-methylpyrimidine diphosphate + 2-(2-Carboxy-4-methylthiazol-5-yl)ethyl phosphate <=> Thiamin monophosphate + Diphosphate + CO2 (R10712, EC 2.5.1.3). Catalysed by thiamine-phosphate pyrophosphorylase: thiE (B479_23365).
9. Thiamin monophosphate => Thiamin diphosphate. ATP + Thiamin monophosphate <=> ADP + Thiamin diphosphate (R00617, EC 2.7.4.16). Catalysed by thiamine-monophosphate kinase: B479_03085.

[Reaction sequence 19]
1. L-Glutamine => Carbamoyl phosphate. 2 ATP + L-Glutamine + HCO3- + H2O <=> 2 ADP + Orthophosphate + L-Glutamate + Carbamoyl phosphate (R00575, EC 6.3.5.5). Catalysed by carbamoyl-phosphate synthase large subunit: carB (B479_22960); carbamoyl-phosphate synthase small subunit: B479_22965.
2. Carbamoyl phosphate => N-Carbamoyl-L-aspartate. Carbamoyl phosphate + L-Aspartate <=> Orthophosphate + N-Carbamoyl-L-aspartate (R01397, EC 2.1.3.2). Catalysed by aspartate carbamoyltransferase catalytic subunit: pyrB (B479_24455).
3. N-Carbamoyl-L-aspartate => (S)-Dihydroorotate. (S)-Dihydroorotate + H2O <=> N-Carbamoyl-L-aspartate (R01993, EC 3.5.2.3). Catalysed by dihydroorotase: B479_20895, pyrC (B479_24460).
4. (S)-Dihydroorotate => Orotate. (S)-Dihydroorotate + Quinone <=> Orotate + Hydroquinone (R01868, EC 1.3.5.2). Catalysed by dihydroorotate dehydrogenase: B479_08090.
5. Orotate + 5-Phospho-alpha-D-ribose 1-diphosphate => Orotidine 5'-phosphate. Orotidine 5'-phosphate + Diphosphate <=> Orotate + 5-Phospho-alpha-D-ribose 1-diphosphate (R01870, EC 2.4.2.10). Catalysed by orotate phosphoribosyltransferase: pyrE (B479_26190).
6. Orotidine 5'-phosphate => UMP. Orotidine 5'-phosphate <=> UMP + CO2 (R00965, EC 4.1.1.23). Catalysed by orotidine-5'-phosphate decarboxylase: B479_07025.

[Reaction sequence 20 (genes listed for only part of it)]
1. L-Valine <=> 3-Methyl-2-oxobutanoic acid. L-Valine + 2-Oxoglutarate <=> 3-Methyl-2-oxobutanoic acid + L-Glutamate (R01214, EC 2.6.1.42). Catalysed by branched-chain amino acid aminotransferase: B479_12445.
2. 3-Methyl-2-oxobutanoic acid => 2-Dehydropantoate. 5,10-Methylenetetrahydrofolate + 3-Methyl-2-oxobutanoic acid + H2O <=> Tetrahydrofolate + 2-Dehydropantoate (R01226, EC 2.1.2.11). Catalysed by 3-methyl-2-oxobutanoate hydroxymethyltransferase: panB (B479_22835).
3. 2-Dehydropantoate => (R)-Pantoate. (R)-Pantoate + NADP+ <=> 2-Dehydropantoate + NADPH + H+ (R02472, EC 1.1.1.169). Catalysed by 2-dehydropantoate 2-reductase: B479_09440, B479_11840, B479_21840.
4. New starting compound: L-Aspartate => beta-Alanine. Reaction R00489. No gene is listed for this step.
5. (R)-Pantoate + beta-Alanine => Pantothenate. ATP + (R)-Pantoate + beta-Alanine <=> AMP + Diphosphate + Pantothenate (R02473, EC 6.3.2.1). Catalysed by pantoate--beta-alanine ligase: panC (B479_22840).

[Reaction sequence 21 (genes listed for only part of it)]
1. GTP => (8S)-3',8-Cyclo-7,8-dihydroguanosine 5'-triphosphate. GTP + S-Adenosyl-L-methionine + Reduced acceptor <=> (8S)-3',8-Cyclo-7,8-dihydroguanosine 5'-triphosphate + 5'-Deoxyadenosine + L-Methionine + Acceptor (R09394, EC 4.1.99.22). Catalysed by GTP 3',8-cyclase: B479_07525, moaA (B479_19675).
2. (8S)-3',8-Cyclo-7,8-dihydroguanosine 5'-triphosphate => Precursor Z. (8S)-3',8-Cyclo-7,8-dihydroguanosine 5'-triphosphate + H2O <=> Precursor Z + Diphosphate (R11372, EC 4.6.1.17). Catalysed by cyclic pyranopterin monophosphate synthase: moaC (B479_22130).
3. Precursor Z => Molybdopterin. Reaction R09395. No gene is listed for this step.
4. Molybdopterin => Adenylated molybdopterin. ATP + Molybdopterin <=> Diphosphate + Adenylated molybdopterin (R09726, EC 2.7.7.75). Catalysed by molybdopterin adenylyltransferase: B479_08235, B479_19685.
5. Adenylated molybdopterin => Molybdoenzyme molybdenum cofactor. Adenylated molybdopterin + Molybdate <=> Molybdoenzyme molybdenum cofactor + AMP + H2O (R09735, EC 2.10.1.1). Catalysed by molybdopterin molybdotransferase: B479_08240.

[Reaction sequence 22 (genes listed for only part of it)]
1. Tetrahydrofolate => 5,10-Methylenetetrahydrofolate. 5,10-Methylenetetrahydrofolate + Glycine + H2O <=> Tetrahydrofolate + L-Serine (R00945, EC 2.1.2.1). Catalysed by glycine hydroxymethyltransferase: B479_02060, glyA (B479_03790).
2. 5,10-Methylenetetrahydrofolate <=> 5,10-Methenyltetrahydrofolate. 5,10-Methylenetetrahydrofolate + NADP+ <=> 5,10-Methenyltetrahydrofolate + NADPH (R01220, EC 1.5.1.5). Catalysed by methylenetetrahydrofolate dehydrogenase (NADP+) / methenyltetrahydrofolate cyclohydrolase: B479_09295, B479_16235.
3. 5,10-Methenyltetrahydrofolate <=> 10-Formyltetrahydrofolate. 5,10-Methenyltetrahydrofolate + H2O <=> 10-Formyltetrahydrofolate + H+ (R01655, EC 3.5.4.9). Catalysed by methylenetetrahydrofolate dehydrogenase (NADP+) / methenyltetrahydrofolate cyclohydrolase: B479_09295, B479_16235.
4. 10-Formyltetrahydrofolate => Tetrahydrofolate. Reaction R00943. No gene is listed for this step.

[Further reactions]
  Demethylmenaquinol => Menaquinol. Demethylmenaquinol + S-Adenosyl-L-methionine <=> Menaquinol + S-Adenosyl-L-homocysteine (R09736, EC 2.1.1.163). Catalysed by demethylmenaquinone methyltransferase / 2-methoxy-6-polyprenyl-1,4-benzoquinol methylase: ubiE.
  Coproporphyrin III => Fe-coproporphyrin III. Fe-coproporphyrin III + 2 H+ <=> Coproporphyrin III + Fe2+ (R11329, EC 4.99.1.9). Catalysed by protoporphyrin/coproporphyrin ferrochelatase: hemH.
  D-Glucose 1-phosphate => UDP-glucose. UTP + D-Glucose 1-phosphate <=> Diphosphate + UDP-glucose (R00289, EC 2.7.7.9). Catalysed by UTP--glucose-1-phosphate uridylyltransferase: B479_16445.
  UDP-glucose => UDP-glucuronate. UDP-glucose + H2O + 2 NAD+ <=> UDP-glucuronate + 2 NADH + 2 H+ (R00286, EC 1.1.1.22). Catalysed by UDPglucose 6-dehydrogenase: B479_14865.
  L-Gulonate => L-Gulono-1,4-lactone. L-Gulono-1,4-lactone + H2O <=> L-Gulonate (R02933, EC 3.1.1.17). Catalysed by gluconolactonase: B479_13050.
  3-Aminopropanal => beta-Alanine. 3-Aminopropanal + NAD+ + H2O <=> beta-Alanine + NADH + H+ (R00904, EC 1.2.1.3). Catalysed by aldehyde dehydrogenase (NAD+): B479_15820.
  8-Amino-7-(carboxyamino)nonanoate => Dethiobiotin. 8-Amino-7-(carboxyamino)nonanoate + ATP <=> Dethiobiotin + ADP + Orthophosphate (R12934, EC 6.3.3.3). Catalysed by dethiobiotin synthetase: bioD.
  Chorismate => 4-Amino-4-deoxychorismate. Chorismate + L-Glutamine <=> 4-Amino-4-deoxychorismate + L-Glutamate (R01716, EC 2.6.1.85). Catalysed by para-aminobenzoate synthetase component I: B479_09460.
  4-Amino-4-deoxychorismate => 4-Aminobenzoate. 4-Amino-4-deoxychorismate <=> 4-Aminobenzoate + Pyruvate (R05553, EC 4.1.3.38). Catalysed by 4-amino-4-deoxychorismate lyase: B479_07495.
  Phylloquinone => Phylloquinol. Phylloquinone + NADH + H+ <=> Phylloquinol + NAD+ (R03816, EC 1.6.5.2). Catalysed by NAD(P)H dehydrogenase (quinone): B479_12095, B479_15815, B479_16385; NAD(P)H dehydrogenase (quinone): B479_06265.
  Heme => Heme O. Heme + H2O + trans,trans-Farnesyl diphosphate <=> Heme O + Diphosphate (R07411, EC 2.5.1.141). Catalysed by heme o synthase: B479_00880, B479_04550.
  Heme O => Heme A. Heme O + H2O + 2 Acceptor <=> Heme A + 2 Reduced acceptor (R07412, EC 1.17.99.9). Catalysed by heme a synthase: B479_00875.
  GTP => 7,8-Dihydroneopterin 3'-triphosphate. GTP + H2O <=> 7,8-Dihydroneopterin 3'-triphosphate + Formate (R00424, EC 3.5.4.16). Catalysed by GTP cyclohydrolase IA: folE (B479_07075); GTP cyclohydrolase IB: B479_26545.
  7,8-Dihydroneopterin 3'-triphosphate => 6-Pyruvoyltetrahydropterin. 7,8-Dihydroneopterin 3'-triphosphate <=> 6-Pyruvoyltetrahydropterin + Triphosphate (R04286, EC 4.2.3.12). Catalysed by 6-pyruvoyltetrahydropterin/6-carboxytetrahydropterin synthase: B479_09520.
  4-Methyl-5-(2-phosphooxyethyl)thiazole + 4-Amino-5-hydroxymethyl-2-methylpyrimidine diphosphate => Thiamin monophosphate. 4-Amino-5-hydroxymethyl-2-methylpyrimidine diphosphate + 4-Methyl-5-(2-phosphooxyethyl)thiazole <=> Diphosphate + Thiamin monophosphate (R03223, EC 2.5.1.3). Catalysed by thiamine-phosphate pyrophosphorylase: thiE.
  Menaquinone => Menaquinol. Menaquinone + H+ + NADH <=> Menaquinol + NAD+ (R02964, EC 1.6.5.2). Catalysed by NAD(P)H dehydrogenase (quinone): B479_12095, B479_15815, B479_16385; NAD(P)H dehydrogenase (quinone): B479_06265.
  NAD+ => NADP+. ATP + NAD+ <=> ADP + NADP+ (R00104, EC 2.7.1.23). Catalysed by NAD+ kinase: ppnK (B479_07735).
  Dihydrofolate <=> Folate. Dihydrofolate + NAD+ <=> Folate + NADH + H+ (R02235, EC 1.5.1.3). Catalysed by dihydrofolate reductase: B479_25140.
  Folate => Tetrahydrofolate. Tetrahydrofolate + 2 NAD+ <=> Folate + 2 NADH + 2 H+ (R00937, EC 1.5.1.3). Catalysed by dihydrofolate reductase: B479_25140.
  Tetrahydrofolate <=> THF-L-glutamate. ATP + Tetrahydrofolate + L-Glutamate <=> ADP + Orthophosphate + THF-L-glutamate (R00942, EC 6.3.2.17). Catalysed by dihydrofolate synthase / folylpolyglutamate synthase: B479_07660.
  Folate => Tetrahydrofolate. Tetrahydrofolate + 2 NADP+ <=> Folate + 2 NADPH + 2 H+ (R00940, EC 1.5.1.3). Catalysed by dihydrofolate reductase: B479_25140.
  Dihydrofolate <=> Folate. Dihydrofolate + NADP+ <=> Folate + NADPH + H+ (R02236, EC 1.5.1.3). Catalysed by dihydrofolate reductase: B479_25140.
  Thiamine => 5-(2-Hydroxyethyl)-4-methylthiazole + 4-Amino-5-hydroxymethyl-2-methylpyrimidine. Thiamine + H2O <=> 4-Amino-5-hydroxymethyl-2-methylpyrimidine + 5-(2-Hydroxyethyl)-4-methylthiazole + H+ (R02133, EC 3.5.99.2). Catalysed by thiaminase (transcriptional activator TenA): B479_13360, B479_13365.
  4-Amino-5-hydroxymethyl-2-methylpyrimidine => 4-Amino-2-methyl-5-(phosphooxymethyl)pyrimidine. ATP + 4-Amino-5-hydroxymethyl-2-methylpyrimidine <=> ADP + 4-Amino-2-methyl-5-(phosphooxymethyl)pyrimidine (R03471, EC 2.7.1.49). Catalysed by hydroxymethylpyrimidine/phosphomethylpyrimidine kinase: B479_23360.
  Enzyme N6-(dihydrolipoyl)lysine <=> Enzyme N6-(lipoyl)lysine. Enzyme N6-(dihydrolipoyl)lysine + NAD+ <=> Enzyme N6-(lipoyl)lysine + NADH + H+ (R07618, EC 1.8.1.4). Catalysed by dihydrolipoyl dehydrogenase: B479_17855, B479_18925, B479_26565.
  Pyridoxal <=> Pyridoxal phosphate. ATP + Pyridoxal <=> ADP + Pyridoxal phosphate (R00174, EC 2.7.1.35). Catalysed by pyridoxine kinase: B479_26520.
  L-Methionine => S-Adenosyl-L-methionine. Orthophosphate + Diphosphate + S-Adenosyl-L-methionine <=> ATP + L-Methionine + H2O (R00177, EC 2.5.1.6). Catalysed by S-adenosylmethionine synthetase: B479_24295.
  Nicotinamide => Nicotinate. Nicotinamide + H2O <=> Nicotinate + Ammonia (R01268, EC 3.5.1.19). Catalysed by nicotinamidase/pyrazinamidase: B479_15685.
  Nicotinate => Nicotinate D-ribonucleotide. Nicotinate D-ribonucleotide + Diphosphate + ADP + Orthophosphate <=> Nicotinate + 5-Phospho-alpha-D-ribose 1-diphosphate + ATP + H2O + H+ (R01724, EC 6.3.4.21). Catalysed by nicotinate phosphoribosyltransferase: B479_15690, B479_23790.
  Cob(I)alamin => Cobamide coenzyme. ATP + Cob(I)alamin <=> Triphosphate + Cobamide coenzyme (R01492, EC 2.5.1.17). Catalysed by cob(I)alamin adenosyltransferase: B479_21850; cob(I)alamin adenosyltransferase: B479_06395.
  Pyridoxine <=> Pyridoxine phosphate. ATP + Pyridoxine <=> ADP + Pyridoxine phosphate (R01909, EC 2.7.1.35). Catalysed by pyridoxine kinase: B479_26520.
  3-(4-Hydroxyphenyl)pyruvate => Homogentisate. 3-(4-Hydroxyphenyl)pyruvate + Oxygen <=> Homogentisate + CO2 (R02521, EC 1.13.11.27). Catalysed by 4-hydroxyphenylpyruvate dioxygenase: B479_14425.
  L-Cysteine => [Enzyme]-S-sulfanylcysteine. [Enzyme]-cysteine + L-Cysteine <=> [Enzyme]-S-sulfanylcysteine + L-Alanine (R07460, EC 2.8.1.7). Catalysed by cysteine desulfurase: B479_04705, B479_16325.
  Reduced FMN => Dimethylbenzimidazole. Reduced FMN + Oxygen <=> Dimethylbenzimidazole + D-Erythrose 4-phosphate + H2O (R09083, EC 1.13.11.79). Catalysed by 5,6-dimethylbenzimidazole synthase: B479_06405.
  7,8-Dihydrobiopterin => Tetrahydrobiopterin. Tetrahydrobiopterin + NADP+ <=> 7,8-Dihydrobiopterin + NADPH + H+ (R11765, EC 1.5.1.3). Catalysed by dihydrofolate reductase: B479_25140.
  THF-polyglutamate <=> THF-polyglutamate. ATP + THF-polyglutamate(n) + L-Glutamate <=> ADP + Orthophosphate + THF-polyglutamate(n+1) (R04241, EC 6.3.2.17). Catalysed by dihydrofolate synthase / folylpolyglutamate synthase: B479_07660.

This pathway is Biosynthesis of cofactors - Pseudomonas putida HB3267.
KEGG pathway ppuh01240

[Modules complete in this genome]
  Riboflavin biosynthesis, plants and bacteria, GTP => riboflavin/FMN/FAD (M00125)
  Adenine ribonucleotide biosynthesis, IMP => ADP,ATP (M00049)
  Pyrimidine ribonucleotide biosynthesis, UMP => UDP/UTP,CDP/CTP (M00052)
  NAD biosynthesis, aspartate => quinolinate => NAD (M00115)
  Ubiquinone biosynthesis, prokaryotes, chorismate (+ polyprenyl-PP) => ubiquinol (M00117)
  Glutathione biosynthesis, glutamate => glutathione (M00118)
  Coenzyme A biosynthesis, pantothenate => CoA (M00120)
  Heme biosynthesis, plants and bacteria, glutamate => heme (M00121)
  Cobalamin biosynthesis, cobyrinate a,c-diamide => cobalamin (M00122)
  Biotin biosynthesis, pimeloyl-ACP/CoA => biotin (M00123)
  Pyridoxal phosphate biosynthesis, erythrose-4P => pyridoxal-P (M00124)
  Siroheme biosynthesis, glutamyl-tRNA => siroheme (M00846)
  Lipoic acid biosynthesis, plants and bacteria, octanoyl-ACP => dihydrolipoyl-E2/H (M00881)
